alpha-Linolenic acid metabolism in Pseudomonas aeruginosa
Subsystem of Pseudomonas_aeruginosa_M55212_SEED_model (liaochen1988/Source_code_for_Pseudomonas_Metabolomics_Paper), a genome-scale metabolic model of Pseudomonas aeruginosa. It holds 3 reactions and 5 genes.
The model file names no subsystems; reactions are grouped by the subsystem or pathway that their identifiers have in BiGG, VMH, KEGG or MetaCyc, so a group may be only a fragment of its pathway.

1. rxn07680 (rxn07680_c0), EC 1.1.1.211, 1.1.1.35
   NAD + 3-Hydroxy-OPC8-CoA ⇌ NADH + H+ + 3-Oxo-OPC8-CoA  (cytosol_0)
   Genes: fig|287.6624.peg.2159 or fig|287.6624.peg.4382 or fig|287.6624.peg.5450 or fig|287.6624.peg.4496 or fig|287.6624.peg.6617

2. rxn07688 (rxn07688_c0), EC 1.1.1.211, 1.1.1.35
   NAD + 3-Hydroxy-OPC4-CoA ⇌ NADH + H+ + 3-Oxo-OPC4-CoA  (cytosol_0)
   Genes: fig|287.6624.peg.4496 or fig|287.6624.peg.6617 or fig|287.6624.peg.5450 or fig|287.6624.peg.4382 or fig|287.6624.peg.2159

3. rxn07684 (rxn07684_c0), EC 1.1.1.211, 1.1.1.35
   NAD + 3-Hydroxy-OPC6-CoA ⇌ NADH + H+ + 3-Oxo-OPC6-CoA  (cytosol_0)
   Genes: fig|287.6624.peg.2159 or fig|287.6624.peg.4382 or fig|287.6624.peg.5450 or fig|287.6624.peg.6617 or fig|287.6624.peg.4496